model_modified (SysBioChalmers/EnzymeConstrained_humanModels): Ubiquinone synthesis
Organism: Homo sapiens
8 reactions and 3 genes.

1. Ubiquinone Biosynthesis Monooxgenase Coq6
   2-methoxy-6-(all-trans-decaprenyl)phenol + O2 -> H2O + 2-Decaprenyl-6-Methoxy-1,4-Benzoquinone  (mitochondria)
   Genes: COQ6
   Evidence: PMID 11051212, 1965190, 7380842

2. Ubiquinone Biosynthesis Methyltransferase Coq5
   SAM + 2-Decaprenyl-6-Methoxy-1,4-Benzoquinone -> H+ + SAH + 2-Decaprenyl-6-Methoxy-3-Methyl-1,4-Benzoquinone  (mitochondria)
   Evidence: PMID 10777520, 1965190, 7380842

3. Ubiquinone Biosynthesis Coq7, EC 3.1.1.1
   H+ + NADPH + O2 + 2-Decaprenyl-6-Methoxy-3-Methyl-1,4-Benzoquinone -> H2O + NADP+ + 2-Decaprenyl-5-Hydroxy-6-Methoxy-3-Methyl-1,4-Benzoquinone  (mitochondria)
   Genes: COQ7
   Evidence: PMID 11051212, 1965190, 7380842

4. Methyltransferase Coq3
   SAM + 2-Decaprenyl-5-Hydroxy-6-Methoxy-3-Methyl-1,4-Benzoquinone -> H+ + SAH + ubiquinone  (mitochondria)
   Genes: COQ3
   Evidence: PMID 10777520, 11051212, 1965190, 7380842

5. 4-Hydroxycinnamate Formation, EC 4.2.1.-
   4-hydroxyphenyllactate -> H2O + 4-coumarate  (mitochondria)
   Evidence: PMID 11583838, 12232327

6. P-Coumaroyl Coenzyme A Formation, EC 6.2.1.12
   ATP + CoA + 4-coumarate -> AMP + PPi + 4-coumaroyl-CoA  (mitochondria)
   Evidence: PMID 11583838, 12232327

7. 4-Hydroxybenzoyl Coenzyme A Formation
   CoA + H2O + NAD+ + 4-coumaroyl-CoA -> acetyl-CoA + H+ + NADH + 4-hydroxybenzoyl-CoA  (mitochondria)
   Evidence: PMID 11583838, 12232327

8. 4-Hydroxybenzoate Formation, EC 3.1.2.23
   H2O + 4-hydroxybenzoyl-CoA -> 4-hydroxybenzoate + CoA + H+  (mitochondria)
   Evidence: PMID 11583838, 12232327